Starch and sucrose metabolism in Enterococcus faecalis B1734
Subsystem of AGORA2 Enterococcus faecalis B1734, a genome-scale metabolic model of Enterococcus faecalis B1734, version 2.01. It holds 10 reactions and 12 genes.

1. 1,4-beta-D-Glucan glucohydrolase, EC 3.2.1.21
   cellobiose + H2O -> 2 D-glucose  (cytosol)
   Genes: S9K_RS10175 or S9K_RS11925 or S9K_RS09015 or S9K_RS10150

2. beta-glucosidase (methyl-alpha-D-glucoside), EC 3.2.1.21
   H2O + alpha-Methyl-D-glucoside <-> D-glucose + methanol  (cytosol)
   Genes: S9K_RS10150 or S9K_RS09015 or S9K_RS10175 or S9K_RS11925

3. beta-glucosidase, EC 3.2.1.21
   H2O + beta-Methylglucoside <-> D-glucose + methanol  (cytosol)
   Genes: S9K_RS09015 or S9K_RS10150 or S9K_RS11925 or S9K_RS10175

4. Maltose phosphorylase, EC 2.4.1.8
   Maltose + phosphate <-> beta D-Glucose 1-phosphate + D-glucose  (cytosol)
   Genes: unknown gene and S9K_RS08710

5. alpha,alpha-Trehalose:orthophosphate beta-D-glucosyltransferase, EC 2.4.1.64
   phosphate + Trehalose <-> beta D-Glucose 1-phosphate + D-glucose  (cytosol)
   Genes: unknown gene and S9K_RS08710

6. beta-fructofuranosidase, EC 3.2.1.26
   H2O + Sucrose 6-phosphate -> D-Fructose + D-Glucose 6-phosphate  (cytosol)

7. trehalose 6-phosphate:phosphate b-D-glucosyltransferase, EC 2.4.1.216
   phosphate + alpha,alpha-Trehalose 6-phosphate <-> D-Glucose 1-phosphate + D-Glucose 6-phosphate  (cytosol)
   Genes: S9K_RS19205

8. Alpha-Glucosidase, EC 3.2.1.20
   H2O + Maltose -> 2 D-glucose  (cytosol)
   Genes: S9K_RS10700 or S9K_RS12945

9. maltose-6-phosphate hydrolase, EC 3.2.1.122
   H2O + Maltose 6-phosphate -> D-Glucose 6-phosphate + D-glucose  (cytosol)

10. maltose O-acetyltransferase, EC 2.3.1.79
   Acetyl-CoA + Maltose <-> Acetyl-maltose + CoA  (cytosol)
   Genes: S9K_RS18255 or S9K_RS05275 or S9K_RS09310 or S9K_RS18075

Genes: S9K_RS10175, S9K_RS11925, S9K_RS09015, S9K_RS10150, S9K_RS10700, S9K_RS12945, S9K_RS18255, S9K_RS05275, S9K_RS09310, S9K_RS18075, S9K_RS08710, S9K_RS19205